Propanoate metabolism in Lactobacillus johnsonii
Subsystem of Lactobacillus johnsonii strain DPPM (Tjmoutinho/Lactobacillus), a genome-scale metabolic model of Lactobacillus johnsonii. It holds 6 reactions and 12 genes.
The model file names no subsystems; reactions are grouped by the subsystem or pathway that their identifiers have in BiGG, VMH, KEGG or MetaCyc, so a group may be only a fragment of its pathway.

1. (S)-2-Methyl-3-oxopropanoyl-CoA:pyruvate carboxyltransferase, EC 2.1.3.1
   Pyruvate + D-methylmalonyl-CoA <=> Oxaloacetate + Propionyl-CoA  (cytosol)
   Genes: 33959_._354_._peg_._284 or 33959_._354_._peg_._285 or 33959_._354_._peg_._286

2. Malonyl-CoA:pyruvate carboxytransferase, EC 2.1.3.1
   Pyruvate + Malonyl-CoA <=> Acetyl-CoA + Oxaloacetate  (cytosol)
   Genes: 33959_._354_._peg_._284 or 33959_._354_._peg_._285 or 33959_._354_._peg_._286

3. propanoyl-CoA:phosphate propanoyltransferase, EC 2.3.1.-, 2.3.1.222, 2.3.1.8
   Phosphate + Propionyl-CoA <=> CoA + Propionyl phosphate  (cytosol)
   Genes: 33959_._354_._peg_._1472 or 33959_._354_._peg_._1473

4. ATP:propanoate phosphotransferase, EC 2.7.2.1, 2.7.2.15
   ATP + Propionate <=> ADP + Propionyl phosphate  (cytosol)
   Genes: 33959_._354_._peg_._1889 or 33959_._354_._peg_._979

5. 3-oxopropanoate:NADP+ oxidoreductase (CoA-malonylating), EC 1.2.1.-, 1.2.1.18, 1.2.1.75
   NADP + CoA + 3-Oxopropanoate <=> NADPH + H+ + Malonyl-CoA  (cytosol)
   Genes: 33959_._354_._peg_._1181 or 33959_._354_._peg_._1182

6. 2-Hydroxybutyrate:NAD+ oxidoreductase, EC 1.1.1.27
   NAD + 2-Hydroxybutyrate <=> NADH + H+ + 2-Oxobutyrate  (cytosol)
   Genes: 33959_._354_._peg_._1233 or 33959_._354_._peg_._371 or 33959_._354_._peg_._67